Roseburia intestinalis L1-82 (danielriosgarza/hungerGamesModel): Aminosugar metabolism
Organism: Roseburia intestinalis
15 reactions and 22 genes.

1. Hexosaminidase, EC 3.2.1.52
   N,N-diacetylchitobiose + H2O <-> 2 N-acetyl-D-glucosamine  (cytoplasm)
   Genes: 536231.75.peg.1092

2. N-Acetylglucosamine 2-Epimerase, EC 5.1.3.8
   N-acetyl-D-glucosamine <-> N-acetyl-D-mannosamine  (cytoplasm)
   Genes: 536231.75.peg.1151

3. N-acetylneuraminate synthase
   N-acetyl-D-mannosamine + H2O + Phosphoenolpyruvate -> N-acetylneuraminate + phosphate  (cytoplasm)
   Genes: 536231.75.peg.3847

4. CMP Sialic Acid Synthase
   N-acetylneuraminate + CTP -> CMP-N-acetyl-beta-neuraminate(2-) + Diphosphate  (cytoplasm)
   Genes: 536231.75.peg.3863 or 536231.75.peg.1321 or 536231.75.peg.3322

5. N-Acetylglucosamine Kinase, EC 2.7.1.59
   N-acetyl-D-glucosamine + ATP -> N-acetyl-D-glucosamine 6-phosphate(2-) + ADP + H+  (cytoplasm)

6. N-Acetylglucosamine-6-Phosphate Deacetylase, EC 3.5.1.25
   N-acetyl-D-glucosamine 6-phosphate(2-) + H2O -> acetate + D-Glucosamine 6-phosphate  (cytoplasm)
   Genes: 536231.75.peg.3910

7. Glucosamine-6-Phosphate Deaminase, EC 3.5.99.6
   D-Glucosamine 6-phosphate + H2O -> D-Fructose 6-phosphate + Ammonium  (cytoplasm)
   Genes: 536231.75.peg.3911

8. Glutamine-Fructose-6-Phosphate Transaminase, EC 2.6.1.16
   D-Fructose 6-phosphate + L-glutamine -> D-Glucosamine 6-phosphate + L-glutamate(1-)  (cytoplasm)
   Genes: 536231.75.peg.1129

9. CDPglucose 4,6-hydro-lyase
   CDPglucose -> CDP-4-dehydro-6-deoxy-D-glucose + H2O  (cytoplasm)
   Genes: 536231.75.peg.848

10. Hexokinase (D-Glucosamine:ATP), EC 2.7.1.1, 2.7.1.8
   ATP + D-Glucosamine -> ADP + D-Glucosamine 6-phosphate + H+  (cytoplasm)

11. beta-1,4-N-acetylmannosaminyltransferase
   UDP-N-acetyl-D-mannosamine + Undecaprenyl diphospho N-acetyl-glucosamine <-> N-Acetyl-beta-D-mannosaminyl-1,4-N-acetyl-D- glucosaminyldiphosphoundecaprenol + H+ + UDP  (cytoplasm)
   Genes: 536231.75.peg.3395 or 536231.75.peg.640

12. UDP-N-Acetylglucosamine Diphosphorylase, EC 2.7.7.23
   N-Acetyl-D-glucosamine 1-phosphate + H+ + UTP -> Diphosphate + UDP-N-acetyl-alpha-D-glucosamine(2-)  (cytoplasm)
   Genes: 536231.75.peg.3625 or 536231.75.peg.1891

13. UDP-N-Acetylglucosamine 4-Epimerase, EC 5.1.3.2, 5.1.3.7
   UDP-N-acetyl-alpha-D-glucosamine(2-) <-> UDP-N-acetyl-D-galactosamine(2-)  (cytoplasm)
   Genes: 536231.75.peg.845 or (536231.75.peg.831 and 536231.75.peg.3869) or 536231.75.peg.795 or 536231.75.peg.2249 or 536231.75.peg.1764

14. UDP-N-acetylglucosamine 1-carboxyvinyltransferase (EC 2.5.1.7)
   Phosphoenolpyruvate + UDP-N-acetyl-alpha-D-glucosamine(2-) <-> phosphate + UDP-N-acetyl-3-O-(1-carboxyvinyl)-D-glucosamine  (cytoplasm)
   Genes: 536231.75.peg.3619

15. UDPgalactopyranose mutase, EC 5.4.99.9
   UDP-D-galactose(2-) -> UDP-D-galacto-1,4-furanose  (cytoplasm)
   Genes: 536231.75.peg.3354

Genes: 536231.75.peg.1151, 536231.75.peg.3847, 536231.75.peg.3910, 536231.75.peg.1092, 536231.75.peg.848, 536231.75.peg.3863, 536231.75.peg.1321, 536231.75.peg.3322, 536231.75.peg.3911, 536231.75.peg.1129, 536231.75.peg.3395, 536231.75.peg.640, 536231.75.peg.845, 536231.75.peg.831, 536231.75.peg.3869, 536231.75.peg.795, 536231.75.peg.2249, 536231.75.peg.1764, 536231.75.peg.3619, 536231.75.peg.3625, 536231.75.peg.1891, 536231.75.peg.3354